One subsystem of Pseudomonas_aeruginosa_T6313_SEED_model (liaochen1988/Source_code_for_Pseudomonas_Metabolomics_Paper), a genome-scale metabolic model of Pseudomonas aeruginosa: 9 reactions and 28 genes.
The model file names no subsystems; reactions are grouped by the subsystem or pathway that their identifiers have in BiGG, VMH, KEGG or MetaCyc, so a group may be only a fragment of its pathway.

reaction | equation | compartment | EC | gene rule | PMID
3 Oxopropanoate NAD oxidoreductase decarboxylating CoA acetylating | NAD + CoA + 3-Oxopropanoate <=> NADH + CO2 + Acetyl-CoA | cytosol_0 | 1.2.1.18, 1.2.1.27 | fig|287.6629.peg.1548 or fig|287.6629.peg.5013 | -
N-Acetyl-beta-alanine amidohydrolase | H2O + N-Acetyl-beta-alanine <=> Acetate + beta-Alanine | cytosol_0 | 3.5.1.21 | fig|287.6629.peg.1353 | -
L-Alanine:3-oxopropanoate aminotransferase | L-Alanine + 3-Oxopropanoate <=> Pyruvate + beta-Alanine | cytosol_0 | 2.6.1.18 | fig|287.6629.peg.374 or fig|287.6629.peg.242 or fig|287.6629.peg.147 or fig|287.6629.peg.6297 | -
3 aminopropanal NAD oxidoreductase | NADH + 2 H+ + beta-Alanine <=> H2O + NAD + 3-Aminopropanal | cytosol_0 | 1.2.1.-, 1.2.1.19, 1.2.1.3 | fig|287.6629.peg.3451 or fig|287.6629.peg.887 or fig|287.6629.peg.240 or fig|287.6629.peg.1620 or fig|287.6629.peg.445 or fig|287.6629.peg.1058 or fig|287.6629.peg.6295 or fig|287.6629.peg.3594 | -
Pantoate beta alanine ligase AMP forming | ATP + beta-Alanine + Pantoate => PPi + AMP + 2 H+ + PAN | cytosol_0 | 6.3.2.1 | fig|287.6629.peg.5681 | -
rxn02261 | CoA + 2 H+ + Hydracrylic acid <=> H2O + 3-Hydroxypropanoyl-CoA | cytosol_0 | 3.1.2.4 | fig|287.6629.peg.5016 | -
3-Hydroxypropionyl-CoA hydro-lyase | 3-Hydroxypropanoyl-CoA <=> H2O + Acrylyl-CoA | cytosol_0 | 4.2.1.116, 4.2.1.17 | (fig|287.6629.peg.4711 or fig|287.6629.peg.6166 or fig|287.6629.peg.5135 or fig|287.6629.peg.2313 or fig|287.6629.peg.1698 or fig|287.6629.peg.2131 or fig|287.6629.peg.3954 or fig|287.6629.peg.2597) or fig|287.6629.peg.1952 | -
beta alanyl CoA ammonia lyase acryloyl CoA forming | beta-Alanyl-CoA <=> NH3 + Acrylyl-CoA | cytosol_0 | 4.3.1.6 | fig|287.6629.peg.6244 | -
L aspartate 1 carboxy lyase beta alanine forming | L-Aspartate + H+ => CO2 + beta-Alanine | cytosol_0 | 4.1.1.11, 4.1.1.15 | fig|287.6629.peg.5682 | -

Subsystem: beta-Alanine metabolism